Glycine and Serine Metabolism in Streptococcus sanguinis SK36
Subsystem of EMBL GEMs Streptococcus sanguinis SK36, a genome-scale metabolic model of Streptococcus sanguinis SK36. It holds 7 reactions and 8 genes.
The model file names no subsystems; reactions are grouped by the subsystem or pathway that their identifiers have in BiGG, VMH, KEGG or MetaCyc, so a group may be only a fragment of its pathway.

- ATP + (R)-Glycerate → D-Glycerate 2-phosphate + ADP + H+ in the cytosol. Glycerate kinase (EC 2.7.1.31), encoded by YP_001034859.1.
- 3-Phospho-D-glycerate + NAD+ → 3-Phosphohydroxypyruvate + H+ + NADH in the cytosol. Phosphoglycerate dehydrogenase (EC 1.1.1.95), encoded by YP_001035646.1.
- 3-Phosphohydroxypyruvate + L-Glutamate → 2-Oxoglutarate + O-Phospho-L-serine in the cytosol. Phosphoserine transaminase (EC 2.6.1.52), encoded by YP_001035647.1.
- H2O + O-Phospho-L-serine → Phosphate + L-Serine in the cytosol. Phosphoserine phosphatase (L-serine) (EC 3.1.3.3), encoded by YP_001034858.1 or YP_001035939.1.
- L-Serine + 5,6,7,8-Tetrahydrofolate ⇌ Glycine + H2O + 5,10-Methylenetetrahydrofolate in the cytosol. Glycine hydroxymethyltransferase, reversible (EC 2.1.2.1), encoded by YP_001035113.1.
- Acetyl-CoA + Glycine ⇌ L-2-Amino-3-oxobutanoate + CoA in the cytosol. Glycine C-acetyltransferase (EC 2.3.1.37), no gene assigned.
- L-Serine → Ammonium + Pyruvate in the cytosol. L-serine deaminase (EC 4.3.1.19), encoded by YP_001036268.1 and YP_001036269.1.